One subsystem of Path2Models BMID000000142805, a genome-scale metabolic model of Streptococcus suis S735: 1 reaction and 4 genes.
The model assigns no subsystems; reactions are grouped by the KEGG pathway of their KEGG reaction, so a group may be only a fragment of its pathway. Arrows are two-way because the pipeline did not curate directions.

- H(+) + malonyl-CoA(5-) + ADP + phosphate <=> acetyl-CoA(4-) + ATP + bicarbonate in the intracellular. Acetyl-CoA:carbon-dioxide ligase (ADP-forming) (EC 6.4.1.2), encoded by YYK_07660 or YYK_07665 or YYK_07670 or YYK_07680. KEGG R00742.

Subsystem: Aflatoxin biosynthesis